Pathway: Phenylalanine, tyrosine and tryptophan biosynthesis - Staphylococcus aureus USA300-ISMMS1 (MRSA)
KEGG pathway saui00400
Organism: Staphylococcus aureus USA300-ISMMS1 (MRSA) (Prokaryotes > Bacteria > Bacilli > Staphylococcus)
Genes are placed on KEGG's reference pathway by orthology. The organism may not use every step.
Class: Metabolism > Amino acid metabolism

## Shikimate pathway, phosphoenolpyruvate + erythrose-4P => chorismate (module M00022, complete in this genome)
Step 1: Phosphoenolpyruvate + D-Erythrose 4-phosphate => 2-Dehydro-3-deoxy-D-arabino-heptonate 7-phosphate. Phosphoenolpyruvate + D-Erythrose 4-phosphate + H2O <=> 2-Dehydro-3-deoxy-D-arabino-heptonate 7-phosphate + Orthophosphate (R01826, EC 2.5.1.54). Catalysed by 3-deoxy-7-phosphoheptulonate synthase / chorismate mutase: AZ30_08790.
Step 2: 2-Dehydro-3-deoxy-D-arabino-heptonate 7-phosphate => 3-Dehydroquinate. 2-Dehydro-3-deoxy-D-arabino-heptonate 7-phosphate <=> 3-Dehydroquinate + Orthophosphate (R03083, EC 4.2.3.4). Catalysed by 3-dehydroquinate synthase: AZ30_07160.
Step 3: 3-Dehydroquinate <=> 3-Dehydroshikimate. 3-Dehydroquinate <=> 3-Dehydroshikimate + H2O (R03084, EC 4.2.1.10). Catalysed by 3-dehydroquinate dehydratase I: AZ30_04175.
Step 4: 3-Dehydroshikimate <=> Shikimate. Shikimate + NADP+ <=> 3-Dehydroshikimate + NADPH + H+ (R02413, EC 1.1.1.25). Catalysed by shikimate dehydrogenase: AZ30_08130.
Step 5: Shikimate => Shikimate 3-phosphate. ATP + Shikimate <=> ADP + Shikimate 3-phosphate (R02412, EC 2.7.1.71). Catalysed by shikimate kinase: AZ30_07840.
Step 6: Shikimate 3-phosphate <=> 5-O-(1-Carboxyvinyl)-3-phosphoshikimate. Phosphoenolpyruvate + Shikimate 3-phosphate <=> Orthophosphate + 5-O-(1-Carboxyvinyl)-3-phosphoshikimate (R03460, EC 2.5.1.19). Catalysed by 3-phosphoshikimate 1-carboxyvinyltransferase: AZ30_07155.
Step 7: 5-O-(1-Carboxyvinyl)-3-phosphoshikimate => Chorismate. 5-O-(1-Carboxyvinyl)-3-phosphoshikimate <=> Chorismate + Orthophosphate (R01714, EC 4.2.3.5). Catalysed by chorismate synthase: AZ30_07165.

## Tryptophan biosynthesis, chorismate => tryptophan (module M00023, complete in this genome)
Step 1: Chorismate => Anthranilate. Chorismate + Ammonia <=> Anthranilate + Pyruvate + H2O (R00985, EC 4.1.3.27). Catalysed by anthranilate synthase component I: AZ30_06660; anthranilate synthase component II: AZ30_06665. Alternatively: Chorismate + L-Glutamine <=> Anthranilate + Pyruvate + L-Glutamate (R00986, EC 4.1.3.27). Catalysed by anthranilate synthase component I: AZ30_06660; anthranilate synthase component II: AZ30_06665.
Step 2: Anthranilate <=> N-(5-Phospho-D-ribosyl)anthranilate. N-(5-Phospho-D-ribosyl)anthranilate + Diphosphate <=> Anthranilate + 5-Phospho-alpha-D-ribose 1-diphosphate (R01073, EC 2.4.2.18). Catalysed by anthranilate phosphoribosyltransferase: AZ30_06670.
Step 3: N-(5-Phospho-D-ribosyl)anthranilate <=> 1-(2-Carboxyphenylamino)-1-deoxy-D-ribulose 5-phosphate (R03509, EC 5.3.1.24). Catalysed by phosphoribosylanthranilate isomerase: AZ30_06680.
Step 4: 1-(2-Carboxyphenylamino)-1-deoxy-D-ribulose 5-phosphate <=> Indoleglycerol phosphate. 1-(2-Carboxyphenylamino)-1-deoxy-D-ribulose 5-phosphate <=> Indoleglycerol phosphate + CO2 + H2O (R03508, EC 4.1.1.48). Catalysed by indole-3-glycerol phosphate synthase: AZ30_06675.
Step 5: Indoleglycerol phosphate <=> L-Tryptophan. L-Serine + Indoleglycerol phosphate <=> L-Tryptophan + D-Glyceraldehyde 3-phosphate + H2O (R02722, EC 4.2.1.20). Catalysed by tryptophan synthase alpha chain: AZ30_06690; tryptophan synthase beta chain: AZ30_06685.

## Phenylalanine biosynthesis, chorismate => phenylpyruvate => phenylalanine (module M00024, partly present)
Step 1: Chorismate <=> Prephenate (R01715, EC 5.4.99.5). Catalysed by chorismate mutase: AZ30_08360; 3-deoxy-7-phosphoheptulonate synthase / chorismate mutase: AZ30_08790.
Step 2: Prephenate => Phenylpyruvate. Prephenate <=> Phenylpyruvate + H2O + CO2 (R01373, EC 4.2.1.51). Catalysed by prephenate dehydratase: AZ30_10210.
Step 3: Phenylpyruvate <=> L-Phenylalanine. L-Phenylalanine + 2-Oxoglutarate <=> Phenylpyruvate + L-Glutamate (R00694, EC 2.6.1.9). Catalysed by histidinol-phosphate aminotransferase: AZ30_03765, AZ30_13990.

## Tyrosine biosynthesis, chorismate => HPP => tyrosine (module M00025, partly present)
Step 1: Chorismate <=> Prephenate. Reaction R01715 (AZ30_08360, AZ30_08790), as in step 1 of module M00024.
Step 2: Prephenate <=> 3-(4-Hydroxyphenyl)pyruvate. Prephenate + NAD+ <=> 3-(4-Hydroxyphenyl)pyruvate + CO2 + NADH + H+ (R01728, EC 1.3.1.12). Catalysed by prephenate dehydrogenase: AZ30_06650.
Step 3: 3-(4-Hydroxyphenyl)pyruvate <=> L-Tyrosine. L-Tyrosine + 2-Oxoglutarate <=> 3-(4-Hydroxyphenyl)pyruvate + L-Glutamate (R00734, EC 2.6.1.9). Catalysed by histidinol-phosphate aminotransferase: AZ30_03765, AZ30_13990.

## Further reactions
* L-Arogenate => L-Phenylalanine. L-Arogenate <=> L-Phenylalanine + H2O + CO2 (R00691, EC 4.2.1.51). Catalysed by prephenate dehydratase: AZ30_10210.
* Indoleglycerol phosphate <=> Indole. Indoleglycerol phosphate <=> Indole + D-Glyceraldehyde 3-phosphate (R02340, EC 4.2.1.20). Catalysed by tryptophan synthase alpha chain: AZ30_06690; tryptophan synthase beta chain: AZ30_06685.
* Indole => L-Tryptophan. L-Serine + Indole <=> L-Tryptophan + H2O (R00674, EC 4.2.1.20). Catalysed by tryptophan synthase alpha chain: AZ30_06690; tryptophan synthase beta chain: AZ30_06685.

## Compounds on the reference map, across all species
Phosphoenolpyruvate; L-Tryptophan; L-Phenylalanine; L-Tyrosine; Anthranilate; 5-Phospho-alpha-D-ribose 1-diphosphate; Phenylpyruvate; 3,4-Dihydroxybenzoate; Chorismate; Prephenate; D-Erythrose 4-phosphate; Quinate; D-Fructose 1,6-bisphosphate; L-Aspartate 4-semialdehyde; Indole; Shikimate; 3-Hydroxybenzoate; L-Arogenate; 3-Dehydroquinate; D-Fructose 1-phosphate; 3-(4-Hydroxyphenyl)pyruvate; 5-O-(1-Carboxyvinyl)-3-phosphoshikimate; 1-(2-Carboxyphenylamino)-1-deoxy-D-ribulose 5-phosphate; 3-Dehydroshikimate; Shikimate 3-phosphate; Indoleglycerol phosphate; N-(5-Phospho-D-ribosyl)anthranilate; 2-Dehydro-3-deoxy-D-arabino-heptonate 7-phosphate; 6-Deoxy-5-ketofructose 1-phosphate; 2-Amino-3,7-dideoxy-D-threo-hept-6-ulosonic acid; L-Homophenylalanine; 2-Oxo-4-phenylbutyric acid; 2-Benzylmalic acid; 3-Benzylmalic acid; (4R,5R)-4,5-Dihydroxycyclohexa-1(6),2-diene-1-carboxylate

## Modules complete in this genome
* Shikimate pathway, phosphoenolpyruvate + erythrose-4P => chorismate (M00022)
* Tryptophan biosynthesis, chorismate => tryptophan (M00023)

## Related pathways
* Glycolysis / Gluconeogenesis; Pentose phosphate pathway; Ubiquinone and other terpenoid-quinone biosynthesis; Tyrosine metabolism; Phenylalanine metabolism; Benzoate degradation; Tryptophan metabolism; Carbon fixation by Calvin cycle; Folate biosynthesis
